Butanoate metabolism in Escherichia coli B41
Subsystem of AGORA2 Escherichia coli B41, a genome-scale metabolic model of Escherichia coli B41, version 2.01. It holds 10 reactions and 12 genes.

- (S)-3-hydroxybutanoyl-CoA(4-) <=> (R)-3-hydroxybutanoyl-CoA(4-) in the cytosol. (S)-3-Hydroxybutanoyl-coa[c] 3-epimerase (EC 5.1.2.3), encoded by (ECB41_RS13245 or ECB41_RS03530) or (ECB41_RS13245 or ECB41_RS03530).
- Acetoacetyl-CoA + Acetate <=> Acetoacetate + Acetyl-CoA in the cytosol. Acetyl-CoA:acetoacetyl-CoA transferase, reversible (EC 2.8.3.8), encoded by (ECB41_RS13855 or ECB41_RS16360) and (ECB41_RS13850 or ECB41_RS16360).
- (R)-3-hydroxybutyrate + Nicotinamide adenine dinucleotide <=> Acetoacetate + proton + Nicotinamide adenine dinucleotide - reduced in the cytosol. (R)-3-Hydroxybutanoate:NAD+ oxidoreductase (EC 1.1.1.30), encoded by ECB41_RS11370.
- Acetate + Butanoyl-CoA <=> Acetyl-CoA + Butyrate in the cytosol. Acetyl-CoA:butyrate-CoA transferase, reversible (EC 2.8.3.8), encoded by (ECB41_RS16360 or ECB41_RS13855) and (ECB41_RS16360 or ECB41_RS13850).
- Flavin adenine dinucleotide oxidized + glutaryl-CoA(5-) + proton => crotonoyl-CoA(4-) + Carbon dioxide + Flavin adenine dinucleotide reduced in the cytosol. glutaryl-CoA dehydrogenase (EC 1.3.8.6), no gene assigned.
- crotonoyl-CoA(4-) + proton + Nicotinamide adenine dinucleotide - reduced <=> Butanoyl-CoA + Nicotinamide adenine dinucleotide in the cytosol. acyl-CoA dehydrogenase (butanoyl-CoA) (EC 1.3.8.1), encoded by ECB41_RS06155.
- Hydroxymethylglutaryl-CoA => Acetoacetate + Acetyl-CoA in the cytosol. Hydroxymethylglutaryl-CoA lyase (EC 4.1.3.4), encoded by ECB41_RS01360 or WP_000102863.1.
- D-Malate + Nicotinamide adenine dinucleotide => Carbon dioxide + Nicotinamide adenine dinucleotide - reduced + Pyruvate in the cytosol. malate decarboxylating oxidoreductase (decarboxylating) (EC 1.1.1.83), encoded by ECB41_RS15845 and ECB41_RS15845.
- Water + Nicotinamide adenine dinucleotide + Succinic semialdehyde <=> 2 proton + Nicotinamide adenine dinucleotide - reduced + Succinate in the cytosol. succinate-semialdehyde dehydrogenase (NAD), reversible (EC 1.2.1.16, 1.2.1.24), encoded by ECB41_RS17315.
- Water + Nicotinamide adenine dinucleotide phosphate + Succinic semialdehyde <=> 2 proton + Nicotinamide adenine dinucleotide phosphate - reduced + Succinate in the cytosol. succinate-semialdehyde dehydrogenase (NADP), reversible (EC 1.2.1.16), encoded by ECB41_RS11735.